One subsystem of Shewanella_baltica_S30_bc25__testmultiplegenomes_RAST_fbamodel_SEED_model (TheMEMOLab/SalmonMicrobialGenomeAtlas_SMGA), a genome-scale metabolic model of Shewanella baltica: 26 reactions and 34 genes.
The model file names no subsystems; reactions are grouped by the subsystem or pathway that their identifiers have in BiGG, VMH, KEGG or MetaCyc, so a group may be only a fragment of its pathway.

reaction | equation | compartment | EC | gene rule | PMID
ATP:L-aspartate 4-phosphotransferase | ATP + L-Aspartate <-> ADP + 4-Phospho-L-aspartate | cytosol_0 | 2.7.2.4 | Shewanella_baltica_S30_bc25__testmultiplegenomes.RAST.CDS.1201 or Shewanella_baltica_S30_bc25__testmultiplegenomes.RAST.CDS.1207 or Shewanella_baltica_S30_bc25__testmultiplegenomes.RAST.CDS.4029 or Shewanella_baltica_S30_bc25__testmultiplegenomes.RAST.CDS.644 or Shewanella_baltica_S30_bc25__testmultiplegenomes.RAST.CDS.643 | -
L-Aspartate-4-semialdehyde:NADP+ oxidoreductase (phosphorylating) | NADPH + H+ + 4-Phospho-L-aspartate -> NADP + Phosphate + L-Aspartate4-semialdehyde | cytosol_0 | 1.2.1.11 | Shewanella_baltica_S30_bc25__testmultiplegenomes.RAST.CDS.1609 | -
L-Homoserine:NAD+ oxidoreductase | NAD + L-Homoserine <-> NADH + H+ + L-Aspartate4-semialdehyde | cytosol_0 | 1.1.1.3 | Shewanella_baltica_S30_bc25__testmultiplegenomes.RAST.CDS.4029 or Shewanella_baltica_S30_bc25__testmultiplegenomes.RAST.CDS.1207 | -
L-Homoserine:NADP+ oxidoreductase | NADP + L-Homoserine <-> NADPH + H+ + L-Aspartate4-semialdehyde | cytosol_0 | 1.1.1.3 | Shewanella_baltica_S30_bc25__testmultiplegenomes.RAST.CDS.1207 or Shewanella_baltica_S30_bc25__testmultiplegenomes.RAST.CDS.4029 | -
ATP:(R)-glycerate 3-phosphotransferase | ATP + Glycerate -> ADP + H+ + 3-Phosphoglycerate | cytosol_0 | 2.7.1.31 | Shewanella_baltica_S30_bc25__testmultiplegenomes.RAST.CDS.2938 | -
3-Phospho-D-glycerate:NAD+ 2-oxidoreductase | NAD + 3-Phosphoglycerate <-> NADH + H+ + 3-Phosphonooxypyruvate | cytosol_0 | 1.1.1.95 | Shewanella_baltica_S30_bc25__testmultiplegenomes.RAST.CDS.3508 or Shewanella_baltica_S30_bc25__testmultiplegenomes.RAST.CDS.574 or Shewanella_baltica_S30_bc25__testmultiplegenomes.RAST.CDS.3755 | -
3-Phosphoserine:2-oxoglutarate aminotransferase | 2-Oxoglutarate + phosphoserine <-> L-Glutamate + 3-Phosphonooxypyruvate | cytosol_0 | 2.6.1.52 | Shewanella_baltica_S30_bc25__testmultiplegenomes.RAST.CDS.2322 | -
Aminoacetone:oxygen oxidoreductase(deaminating)(flavin-containing) | H2O + O2 + Aminoacetone -> NH3 + H2O2 + 2-Oxopropanal | cytosol_0 | 1.4.3.21, 1.4.3.4 | Shewanella_baltica_S30_bc25__testmultiplegenomes.RAST.CDS.3218 | -
ATP:L-homoserine O-phosphotransferase | ATP + L-Homoserine -> ADP + H+ + O-Phospho-L-homoserine | cytosol_0 | 2.7.1.39 | Shewanella_baltica_S30_bc25__testmultiplegenomes.RAST.CDS.1208 | -
O phospho L homoserine phosphate lyase adding waterL threonine forming | H2O + O-Phospho-L-homoserine -> Phosphate + L-Threonine | cytosol_0 | 4.2.3.1, 4.2.99.2 | Shewanella_baltica_S30_bc25__testmultiplegenomes.RAST.CDS.1209 | -
L threonine ammonia lyase 2 oxobutanoate forming | L-Threonine -> NH3 + 2-Oxobutyrate | cytosol_0 | 4.3.1.19 | Shewanella_baltica_S30_bc25__testmultiplegenomes.RAST.CDS.359 | -
L-Threonine:NAD+ oxidoreductase | NAD + L-Threonine <-> NADH + H+ + L-2-Amino-acetoacetate | cytosol_0 | 1.1.1.103 | Shewanella_baltica_S30_bc25__testmultiplegenomes.RAST.CDS.4599 | -
O phospho L serine phosphohydrolase | H2O + phosphoserine -> Phosphate + L-Serine | cytosol_0 | 3.1.3.3 | Shewanella_baltica_S30_bc25__testmultiplegenomes.RAST.CDS.1108 | -
L-serine ammonia-lyase | L-Serine -> NH3 + Pyruvate | cytosol_0 | 4.2.1.13, 4.3.1.17, 4.3.1.19 | (Shewanella_baltica_S30_bc25__testmultiplegenomes.RAST.CDS.2453 and Shewanella_baltica_S30_bc25__testmultiplegenomes.RAST.CDS.2453) or Shewanella_baltica_S30_bc25__testmultiplegenomes.RAST.CDS.359 | -
L-Serine:pyruvate aminotransferase | Pyruvate + L-Serine <-> L-Alanine + Hydroxypyruvate | cytosol_0 | 2.6.1.51 | Shewanella_baltica_S30_bc25__testmultiplegenomes.RAST.CDS.360 | -
5,10-Methylenetetrahydrofolate:glycine hydroxymethyltransferase | H2O + Glycine + 5-10-Methylenetetrahydrofolate <-> L-Serine + Tetrahydrofolate | cytosol_0 | 2.1.2.1 | Shewanella_baltica_S30_bc25__testmultiplegenomes.RAST.CDS.1162 | -
L serine hydro lyase adding 1 C indol 3 ylglycerol 3 phosphate L tryptophan and glyceraldehyde 3 phosphate forming | L-Serine + Indoleglycerol phosphate -> H2O + L-Tryptophan + Glyceraldehyde3-phosphate | cytosol_0 | 4.2.1.20 | Shewanella_baltica_S30_bc25__testmultiplegenomes.RAST.CDS.1650 and Shewanella_baltica_S30_bc25__testmultiplegenomes.RAST.CDS.1651 | -
S aminomethyldihydrolipoylprotein 6S tetrahydrofolate aminomethyltransferase ammonia forming | Tetrahydrofolate + S-Aminomethyldihydrolipoylprotein -> NH3 + 5-10-Methylenetetrahydrofolate + Dihydrolipolprotein | cytosol_0 | 2.1.2.10 | Shewanella_baltica_S30_bc25__testmultiplegenomes.RAST.CDS.689 and Shewanella_baltica_S30_bc25__testmultiplegenomes.RAST.CDS.690 | -
dihydrolipoylprotein:NAD+ oxidoreductase | NAD + Dihydrolipolprotein <-> NADH + H+ + Lipoylprotein | cytosol_0 | 1.8.1.4 | Shewanella_baltica_S30_bc25__testmultiplegenomes.RAST.CDS.433 | -
glycine lipoylprotein oxidoreductase decarboxylating and acceptor aminomethylating | Glycine + H+ + Lipoylprotein -> CO2 + S-Aminomethyldihydrolipoylprotein | cytosol_0 | 1.4.4.2 | Shewanella_baltica_S30_bc25__testmultiplegenomes.RAST.CDS.691 | -
L-Allothreonine acetaldehyde-lyase | L-Allothreonine <-> Glycine + Acetaldehyde | cytosol_0 | 4.1.2.48, 4.1.2.49, 4.1.2.5 | Shewanella_baltica_S30_bc25__testmultiplegenomes.RAST.CDS.3178 | -
L threonine acetaldehyde lyase glycine forming | Glycine + Acetaldehyde -> L-Threonine | cytosol_0 | 4.1.2.5 | Shewanella_baltica_S30_bc25__testmultiplegenomes.RAST.CDS.3178 | -
Acetyl CoA glycine C acetyltransferase | Acetyl-CoA + Glycine -> CoA + L-2-Amino-acetoacetate | cytosol_0 | 2.3.1.29 | Shewanella_baltica_S30_bc25__testmultiplegenomes.RAST.CDS.4598 | -
choline dehydrogenase | NAD + Choline <-> NADH + H+ + Betaine aldehyde | cytosol_0 | 1.1.1.1 | Shewanella_baltica_S30_bc25__testmultiplegenomes.RAST.CDS.1286 or (Shewanella_baltica_S30_bc25__testmultiplegenomes.RAST.CDS.1283 or Shewanella_baltica_S30_bc25__testmultiplegenomes.RAST.CDS.705 or Shewanella_baltica_S30_bc25__testmultiplegenomes.RAST.CDS.2407 or Shewanella_baltica_S30_bc25__testmultiplegenomes.RAST.CDS.1975) | -
p-cumic alcohol:NAD+ oxidoreductase | H2O + NAD + Betaine aldehyde -> NADH + 2 H+ + BET | cytosol_0 | 1.2.1.8 | Shewanella_baltica_S30_bc25__testmultiplegenomes.RAST.CDS.1285 | -
p-Cumic alcohol:NADP+ oxidoreductase | H2O + NADP + Betaine aldehyde -> NADPH + 2 H+ + BET | cytosol_0 | 1.2.1.8 | Shewanella_baltica_S30_bc25__testmultiplegenomes.RAST.CDS.1285 | -

Subsystem: Glycine, serine and threonine metabolism